One subsystem of Microcystis_aeruginosa_PCC_9808_net_KBase_model (jackmeersman/ComputationalBiologyResearch), a genome-scale metabolic model of Microcystis aeruginosa PCC 9808: 10 reactions and 6 genes.
The model file names no subsystems; reactions are grouped by the subsystem or pathway that their identifiers have in BiGG, VMH, KEGG or MetaCyc, so a group may be only a fragment of its pathway.

reaction | equation | compartment | EC | gene rule | PMID
acetyl CoA 3 methyl 2 oxobutanoate C acetyltransferase thioester hydrolysing carboxymethyl forming | H2O + Acetyl-CoA + 3-Methyl-2-oxobutanoate -> CoA + H+ + 2-Isopropylmalate | cytosol_0 | 2.3.3.13, 4.1.3.12 | kb|g.24955.CDS.3960 | -
2-Isopropylmalate hydro-lyase | 2-Isopropylmalate <-> H2O + 2-Isopropylmaleate | cytosol_0 | 4.2.1.33 | ((kb|g.24955.CDS.1630)) or ((kb|g.24955.CDS.1164)) or ((kb|g.24955.CDS.1630) and (kb|g.24955.CDS.1164)) | -
3-Isopropylmalate hydro-lyase | 3-Isopropylmalate <-> H2O + 2-Isopropylmaleate | cytosol_0 | 4.2.1.33 | ((kb|g.24955.CDS.1630)) or ((kb|g.24955.CDS.1164)) or ((kb|g.24955.CDS.1630) and (kb|g.24955.CDS.1164)) | -
(S)-2-Aceto-2-hydroxybutanoate:NADP+ oxidoreductase (isomerizing) | 2-Aceto-2-hydroxybutanoate <-> (R)-3-Hydroxy-3-methyl-2-oxopentanoate | cytosol_0 | 1.1.1.86, 5.4.99.3 | ((kb|g.24955.CDS.154)) or ((kb|g.24955.CDS.154)) | -
2 3 Dihydroxy 3 methylpentanoate NADP oxidoreductase isomerizing | NADP + 2,3-Dihydroxy-3-methylvalerate <-> NADPH + H+ + (R)-3-Hydroxy-3-methyl-2-oxopentanoate | cytosol_0 | 1.1.1.86 | ((kb|g.24955.CDS.154)) or ((kb|g.24955.CDS.154)) | -
3-Isopropylmalate:NAD+ oxidoreductase | NAD + 3-Isopropylmalate <-> NADH + H+ + 2-isopropyl-3-oxosuccinate | cytosol_0 | 1.1.1.85 | ((kb|g.24955.CDS.4496)) or ((kb|g.24955.CDS.4496)) | -
2-Oxo-4-methyl-3-carboxypentanoate decarboxylation | H+ + 2-isopropyl-3-oxosuccinate -> CO2 + 4MOP | cytosol_0 | - | kb|g.24955.CDS.4496 | -
2 3 Dihydroxy 3 methylpentanoate hydro lyase | 2,3-Dihydroxy-3-methylvalerate -> H2O + 3MOP | cytosol_0 | 4.2.1.9 | kb|g.24955.CDS.2254 | -
2R 3S 3 methylmalate NAD oxidoreductase | NADH + CO2 + 2-Oxobutyrate <-> NAD + D-erythro-3-Methylmalate | cytosol_0 | 1.1.1.85 | kb|g.24955.CDS.4496 | -
2 3 Dihydroxy 3 methylbutanoate NADP oxidoreductase isomerizing | NADP + 2,3-Dihydroxy-isovalerate <-> NADPH + H+ + 2-Oxo-3-hydroxyisovalerate | cytosol_0 | 1.1.1.86 | ((kb|g.24955.CDS.154)) or ((kb|g.24955.CDS.154)) | -

Subsystem: Valine, leucine and isoleucine biosynthesis